AGORA2 Streptococcus pneumoniae GA13430: genome-scale metabolic model of Streptococcus pneumoniae GA13430 (version 2.01)
AGORA2 reconstructs the metabolism of human-associated microbes: drafts from KBase/ModelSEED refined with the DEMETER pipeline (Heinken et al. 2023, PMID 36658342).

The model has 1096 reactions, 943 metabolites and 640 genes. Metabolites by compartment: cytosol 803, extracellular space 140.

Subsystems (reactions, genes):
- Exchange/demand reaction: 154, 110
- Transport, extracellular: 139, 119
- Glycerophospholipid metabolism: 123, 15
- Fatty acid synthesis: 92, 3
- Nucleotide interconversion: 54, 25
- Cell wall biosynthesis: 52, 21
- Glycolysis/gluconeogenesis: 30, 29
- Folate metabolism: 23, 17
- Valine, leucine, and isoleucine metabolism: 22, 12
- Pyrimidine synthesis: 22, 15
- Methionine and cysteine metabolism: 20, 22
- Starch and sucrose metabolism: 20, 8
- Ubiquinone and other terpenoid-quinone biosynthesis: 18, 1
- Peptide metabolism: 18, 2
- Pentose phosphate pathway: 18, 16
- Pyruvate metabolism: 15, 18
- Arginine and proline metabolism: 14, 10
- Aminosugar metabolism: 14, 20
- Glycine, serine, alanine, and threonine metabolism: 12, 11
- Vitamin B12 metabolism: 11, 1
- Purine synthesis: 11, 9
- Vitamin B2 metabolism: 11, 10
- Phenylalanine metabolism: 11, 12
- NAD metabolism: 11, 9
- Galactose metabolism: 10, 13
- CoA synthesis: 9, 8
- Terpenoid backbone biosynthesis: 9, 1
- Thiamine metabolism: 9, 13
- Lysine metabolism: 8, 8
- Tryptophan metabolism: 8, 11
- Purine catabolism: 7, 6
- Alanine and aspartate metabolism: 7, 8
- Heme synthesis: 7, 2
- Pyrimidine catabolism: 7, 7
- Fructose and mannose metabolism: 7, 7
- Pentose and glucuronate interconversions: 6, 4
- Glutamate metabolism: 6, 5
- Plant polysaccharide degradation: 6, 0
- Glutathione metabolism: 5, 3
- Drug metabolism: 5, 3
- Squalene and cholesterol synthesis: 5, 5
- Vitamin B6 metabolism: 4, 5
- Nucleotide salvage pathway: 4, 4
- Reactions with no subsystem: 4, 5
- Urea cycle: 4, 2
- Tetrahydrobiopterin metabolism: 3, 2
- Cholesterol metabolism: 3, 2
- Hyaluronan metabolism: 3, 0
- Inositol phosphate metabolism: 3, 1
- Propanoate metabolism: 3, 4
- Tyrosine metabolism: 3, 4
- Butanoate metabolism: 2, 5
- Fatty acid oxidation: 2, 3
- Citric acid cycle: 2, 0
- Nucleotide sugar metabolism: 2, 2
- Lipopolysaccharide biosynthesis: 2, 2
- tRNA Charging: 2, 1
- ROS detoxification: 2, 2
- Benzoate degradation: 1, 1
- Ascorbate and aldarate metabolism: 1, 1
- Biotin metabolism: 1, 3
- Miscellaneous: 1, 1
- Biosynthesis of siderophore group nonribosomal peptides: 1, 1
- Glyoxylate and dicarboxylate metabolism: 1, 1
- Oxidative phosphorylation: 1, 1
- Lipoate metabolism: 1, 1
- Others: 1, 2
- Sulfur metabolism: 1, 2
- Methane metabolism: 1, 0
- Unassigned: 1, 3